Biosynthesis of cofactors - Paracoccus liaowanqingii (part 1 of 2)
KEGG pathway plia01240
Organism: Paracoccus liaowanqingii (Prokaryotes > Bacteria > Alphaproteobacteria > Paracoccus)
The steps and any description are KEGG's general ones. This genome's genes are matched to them by orthology.
Only part of this genome's gene assignments is listed here.
Class: Pathway map

Cobalamin biosynthesis, cobyrinate a,c-diamide => cobalamin (module M00122, complete in this genome)
(1) Cob(II)yrinate a,c diamide => Adenosyl cobyrinate a,c diamide. 2 ATP + 2 Cob(II)yrinate a,c diamide + [Reduced NADPH---hemoprotein reductase] <=> 2 Triphosphate + 2 Adenosyl cobyrinate a,c diamide + [Oxidized NADPH---hemoprotein reductase] (R12184, EC 2.5.1.17). Catalysed by cob(I)alamin adenosyltransferase: E4191_13160; cob(I)alamin adenosyltransferase: cobO (E4191_00940).
(2) Adenosyl cobyrinate a,c diamide => Adenosyl cobyrinate hexaamide. Adenosyl cobyrinate a,c diamide + 4 L-Glutamine + 4 ATP + 4 H2O <=> Adenosyl cobyrinate hexaamide + 4 L-Glutamate + 4 Orthophosphate + 4 ADP (R05225, EC 6.3.5.10). Catalysed by adenosylcobyric acid synthase: E4191_02735.
(3) Adenosyl cobyrinate hexaamide => Adenosyl cobinamide. ATP + Adenosyl cobyrinate hexaamide + (R)-1-Aminopropan-2-ol <=> ADP + Orthophosphate + Adenosyl cobinamide (R07302, EC 6.3.1.10). Catalysed by adenosylcobinamide-phosphate synthase: cobD (E4191_07115).
(4) Adenosyl cobinamide => Adenosyl cobinamide phosphate. Adenosyl cobinamide + ATP <=> Adenosyl cobinamide phosphate + ADP (R05221, EC 2.7.1.156). Catalysed by adenosylcobinamide kinase / adenosylcobinamide-phosphate guanylyltransferase: cobU (E4191_07870). Alternatively: Adenosyl cobinamide + GTP <=> Adenosyl cobinamide phosphate + GDP (R06558, EC 2.7.1.156). Catalysed by adenosylcobinamide kinase / adenosylcobinamide-phosphate guanylyltransferase: cobU.
* Alternative to steps 3-4: Adenosyl cobyrinate hexaamide => Adenosyl cobinamide phosphate. Adenosyl cobyrinate hexaamide + D-1-Aminopropan-2-ol O-phosphate + ATP <=> Adenosyl cobinamide phosphate + ADP + Orthophosphate (R06529, EC 6.3.1.10). Catalysed by adenosylcobinamide-phosphate synthase: cobD.
(5) Adenosyl cobinamide phosphate => Adenosine-GDP-cobinamide. Adenosyl cobinamide phosphate + GTP <=> Adenosine-GDP-cobinamide + Diphosphate (R05222, EC 2.7.7.62). Catalysed by adenosylcobinamide kinase / adenosylcobinamide-phosphate guanylyltransferase: cobU.
(6) New starting compound: Dimethylbenzimidazole => N1-(5-Phospho-alpha-D-ribosyl)-5,6-dimethylbenzimidazole. Nicotinate D-ribonucleotide + Dimethylbenzimidazole <=> Nicotinate + N1-(5-Phospho-alpha-D-ribosyl)-5,6-dimethylbenzimidazole + H+ (R04148, EC 2.4.2.21). Catalysed by nicotinate-nucleotide--dimethylbenzimidazole phosphoribosyltransferase: cobT (E4191_07865).
(7) N1-(5-Phospho-alpha-D-ribosyl)-5,6-dimethylbenzimidazole => alpha-Ribazole. N1-(5-Phospho-alpha-D-ribosyl)-5,6-dimethylbenzimidazole + H2O <=> alpha-Ribazole + Orthophosphate (R04594, EC 3.1.3.73). Catalysed by alpha-ribazole phosphatase: E4191_07120.
(8) Adenosine-GDP-cobinamide + alpha-Ribazole => Cobamide coenzyme. Cobamide coenzyme + GMP <=> Adenosine-GDP-cobinamide + alpha-Ribazole (R05223, EC 2.7.8.26). Catalysed by adenosylcobinamide-GDP ribazoletransferase: cobS (E4191_07860).

Pyrimidine ribonucleotide biosynthesis, UMP => UDP/UTP,CDP/CTP (module M00052, complete in this genome)
(1) UMP <=> UDP. ATP + UMP <=> ADP + UDP (R00158, EC 2.7.4.22). Catalysed by uridylate kinase: E4191_08375.
(2) UDP <=> UTP. ATP + UDP <=> ADP + UTP (R00156, EC 2.7.4.6). Catalysed by nucleoside-diphosphate kinase: E4191_13655.
(3) UTP => CTP. ATP + UTP + Ammonia <=> ADP + Orthophosphate + CTP (R00571, EC 6.3.4.2). Catalysed by CTP synthase: E4191_02725. Alternatively: ATP + UTP + L-Glutamine + H2O <=> ADP + Orthophosphate + CTP + L-Glutamate (R00573, EC 6.3.4.2). Catalysed by CTP synthase: E4191_02725.
(4) CTP <=> CDP. ATP + CDP <=> ADP + CTP (R00570, EC 2.7.4.6). Catalysed by nucleoside-diphosphate kinase: E4191_13655.

Coenzyme A biosynthesis, pantothenate => CoA (module M00120, complete in this genome)
(1) Pantothenate => D-4'-Phosphopantothenate. ATP + Pantothenate <=> ADP + D-4'-Phosphopantothenate (R03018, EC 2.7.1.33). Catalysed by type III pantothenate kinase: E4191_11945.
(2) D-4'-Phosphopantothenate => (R)-4'-Phosphopantothenoyl-L-cysteine. CTP + D-4'-Phosphopantothenate + L-Cysteine <=> CMP + Diphosphate + (R)-4'-Phosphopantothenoyl-L-cysteine (R04231, EC 6.3.2.5). Catalysed by phosphopantothenoylcysteine decarboxylase / phosphopantothenate---cysteine ligase: coaBC (E4191_05565).
(3) (R)-4'-Phosphopantothenoyl-L-cysteine => Pantetheine 4'-phosphate. (R)-4'-Phosphopantothenoyl-L-cysteine <=> Pantetheine 4'-phosphate + CO2 (R03269, EC 4.1.1.36). Catalysed by phosphopantothenoylcysteine decarboxylase / phosphopantothenate---cysteine ligase: coaBC.
(4) Pantetheine 4'-phosphate => Dephospho-CoA. ATP + Pantetheine 4'-phosphate <=> Diphosphate + Dephospho-CoA (R03035, EC 2.7.7.3). Catalysed by pantetheine-phosphate adenylyltransferase: coaD (E4191_11325).
(5) Dephospho-CoA => CoA. ATP + Dephospho-CoA <=> ADP + CoA (R00130, EC 2.7.1.24). Catalysed by dephospho-CoA kinase: coaE (E4191_14965).

Biotin biosynthesis, pimeloyl-ACP/CoA => biotin (module M00123, complete in this genome)
(1) Pimeloyl-[acyl-carrier protein] => 8-Amino-7-oxononanoate. Pimeloyl-[acyl-carrier protein] + L-Alanine <=> 8-Amino-7-oxononanoate + Acyl-carrier protein + CO2 (R10124, EC 2.3.1.47). Catalysed by 8-amino-7-oxononanoate synthase: E4191_01165.
(2) New starting compound: Pimeloyl-CoA => 8-Amino-7-oxononanoate. Pimeloyl-CoA + L-Alanine <=> 8-Amino-7-oxononanoate + CoA + CO2 (R03210, EC 2.3.1.47). Catalysed by 8-amino-7-oxononanoate synthase: E4191_01165.
(3) 8-Amino-7-oxononanoate => 7,8-Diaminononanoate. S-Adenosyl-L-methionine + 8-Amino-7-oxononanoate <=> S-Adenosyl-4-methylthio-2-oxobutanoate + 7,8-Diaminononanoate (R03231, EC 2.6.1.62). Catalysed by adenosylmethionine---8-amino-7-oxononanoate aminotransferase: E4191_01175.
(4) 7,8-Diaminononanoate => Dethiobiotin. ATP + 7,8-Diaminononanoate + CO2 <=> ADP + Orthophosphate + Dethiobiotin (R03182, EC 6.3.3.3). Catalysed by dethiobiotin synthetase: E4191_01170.
(5) Dethiobiotin => Biotin. Dethiobiotin + Sulfur donor + 2 S-Adenosyl-L-methionine + 2 e- + 2 H+ <=> Biotin + 2 L-Methionine + 2 5'-Deoxyadenosine (R01078, EC 2.8.1.6). Catalysed by biotin synthase: bioB (E4191_01160).

Molybdenum cofactor biosynthesis, GTP => molybdenum cofactor (module M00880, complete in this genome)
(1) GTP => (8S)-3',8-Cyclo-7,8-dihydroguanosine 5'-triphosphate. GTP + S-Adenosyl-L-methionine + Reduced acceptor <=> (8S)-3',8-Cyclo-7,8-dihydroguanosine 5'-triphosphate + 5'-Deoxyadenosine + L-Methionine + Acceptor (R09394, EC 4.1.99.22). Catalysed by GTP 3',8-cyclase: moaA (E4191_06825).
(2) (8S)-3',8-Cyclo-7,8-dihydroguanosine 5'-triphosphate => Precursor Z. (8S)-3',8-Cyclo-7,8-dihydroguanosine 5'-triphosphate + H2O <=> Precursor Z + Diphosphate (R11372, EC 4.6.1.17). Catalysed by cyclic pyranopterin monophosphate synthase: moaC (E4191_06905).
(3) Precursor Z => Molybdopterin. Precursor Z + 2 Thiocarboxy-[sulfur-carrier protein] <=> Molybdopterin + 2 Sulfur-carrier protein (R09395, EC 2.8.1.12). Catalysed by molybdopterin synthase catalytic subunit: E4191_13970.
(4) Molybdopterin => Adenylated molybdopterin. ATP + Molybdopterin <=> Diphosphate + Adenylated molybdopterin (R09726, EC 2.7.7.75). Catalysed by molybdopterin adenylyltransferase: E4191_02295.
(5) Adenylated molybdopterin => Molybdoenzyme molybdenum cofactor. Adenylated molybdopterin + Molybdate <=> Molybdoenzyme molybdenum cofactor + AMP + H2O (R09735, EC 2.10.1.1). Catalysed by molybdopterin molybdotransferase: E4191_06900.

Adenine ribonucleotide biosynthesis, IMP => ADP,ATP (module M00049, complete in this genome)
(1) IMP => N6-(1,2-Dicarboxyethyl)-AMP. GTP + IMP + L-Aspartate <=> GDP + Orthophosphate + N6-(1,2-Dicarboxyethyl)-AMP (R01135, EC 6.3.4.4). Catalysed by adenylosuccinate synthase: E4191_06800.
(2) N6-(1,2-Dicarboxyethyl)-AMP => AMP. N6-(1,2-Dicarboxyethyl)-AMP <=> Fumarate + AMP (R01083, EC 4.3.2.2). Catalysed by adenylosuccinate lyase: E4191_11260.
(3) AMP => ADP. ATP + AMP <=> 2 ADP (R00127, EC 2.7.4.3). Catalysed by adenylate kinase: E4191_12995.
(4) ADP => ATP. ATP + NDP <=> ADP + Nucleoside triphosphate (R00331, EC 2.7.4.6). Catalysed by nucleoside-diphosphate kinase: E4191_13655.

C1-unit interconversion, prokaryotes (module M00140, complete in this genome)
(1) Tetrahydrofolate => 5,10-Methylenetetrahydrofolate. 5,10-Methylenetetrahydrofolate + Glycine + H2O <=> Tetrahydrofolate + L-Serine (R00945, EC 2.1.2.1). Catalysed by glycine hydroxymethyltransferase: E4191_07155.
(2) 5,10-Methylenetetrahydrofolate <=> 5,10-Methenyltetrahydrofolate. 5,10-Methylenetetrahydrofolate + NADP+ <=> 5,10-Methenyltetrahydrofolate + NADPH (R01220, EC 1.5.1.5). Catalysed by methylenetetrahydrofolate dehydrogenase (NADP+) / methenyltetrahydrofolate cyclohydrolase: E4191_03160.
(3) 5,10-Methenyltetrahydrofolate <=> 10-Formyltetrahydrofolate. 5,10-Methenyltetrahydrofolate + H2O <=> 10-Formyltetrahydrofolate + H+ (R01655, EC 3.5.4.9). Catalysed by methylenetetrahydrofolate dehydrogenase (NADP+) / methenyltetrahydrofolate cyclohydrolase: E4191_03160.
(4) 10-Formyltetrahydrofolate => Tetrahydrofolate. Tetrahydrofolate + Formate + ATP <=> ADP + Orthophosphate + 10-Formyltetrahydrofolate (R00943, EC 6.3.4.3). Catalysed by formate--tetrahydrofolate ligase: E4191_04285.

Lipoic acid biosynthesis, plants and bacteria, octanoyl-ACP => dihydrolipoyl-E2/H (module M00881, complete in this genome)
(1) Octanoyl-[acp] => [Lipoyl-carrier protein E2]-N6-octanoyl-L-lysine. Octanoyl-[acp] + Lipoyl-carrier protein E2 <=> [Lipoyl-carrier protein E2]-N6-octanoyl-L-lysine + Acyl-carrier protein (R12427, EC 2.3.1.181). Catalysed by lipoyl(octanoyl) transferase: lipB (E4191_12195).
(2) [Lipoyl-carrier protein E2]-N6-octanoyl-L-lysine => Enzyme N6-(dihydrolipoyl)lysine. [Lipoyl-carrier protein E2]-N6-octanoyl-L-lysine + [Fe-S] cluster scaffold protein carrying a [4Fe-4S]2+ cluster + 2 S-Adenosyl-L-methionine + 2 Reduced [2Fe-2S] ferredoxin + 8 H+ <=> Enzyme N6-(dihydrolipoyl)lysine + [Fe-S] cluster scaffold protein + 2 Hydrogen sulfide + 4 Fe2+ + 2 L-Methionine + 2 5'-Deoxyadenosine + 2 Oxidized [2Fe-2S] ferredoxin (R12423, EC 2.8.1.8). Catalysed by lipoyl synthase: lipA (E4191_07385).
(3) From the substrate of step 1: Octanoyl-[acp] => [Glycine cleavage system H]-N6-octanoyl-L-lysine. Octanoyl-[acp] + Glycine cleavage system H <=> [Glycine cleavage system H]-N6-octanoyl-L-lysine + Acyl-carrier protein (R12428, EC 2.3.1.181). Catalysed by lipoyl(octanoyl) transferase: lipB.
(4) [Glycine cleavage system H]-N6-octanoyl-L-lysine => Dihydrolipoylprotein. [Glycine cleavage system H]-N6-octanoyl-L-lysine + [Fe-S] cluster scaffold protein carrying a [4Fe-4S]2+ cluster + 2 S-Adenosyl-L-methionine + 2 Reduced [2Fe-2S] ferredoxin + 8 H+ <=> Dihydrolipoylprotein + [Fe-S] cluster scaffold protein + 2 Hydrogen sulfide + 4 Fe2+ + 2 L-Methionine + 2 5'-Deoxyadenosine + 2 Oxidized [2Fe-2S] ferredoxin (R12424, EC 2.8.1.8). Catalysed by lipoyl synthase: lipA.

Glutathione biosynthesis, glutamate => glutathione (module M00118, complete in this genome)
(1) L-Glutamate => gamma-L-Glutamyl-L-cysteine. ATP + L-Glutamate + L-Cysteine <=> ADP + Orthophosphate + gamma-L-Glutamyl-L-cysteine (R00894, EC 6.3.2.2). Catalysed by glutamate---cysteine ligase: E4191_13960.
(2) gamma-L-Glutamyl-L-cysteine => Glutathione. ATP + gamma-L-Glutamyl-L-cysteine + Glycine <=> ADP + Orthophosphate + Glutathione (R00497, EC 6.3.2.3). Catalysed by glutathione synthase: gshB (E4191_05555).

Cobalamin biosynthesis, anaerobic, uroporphyrinogen III => sirohydrochlorin => cobyrinate a,c-diamide (module M00924, partly present)
(1) Uroporphyrinogen III => Precorrin 2. 2 S-Adenosyl-L-methionine + Uroporphyrinogen III <=> 2 S-Adenosyl-L-homocysteine + Precorrin 2 (R03194, EC 2.1.1.107). Catalysed by uroporphyrin-III C-methyltransferase: cobA (E4191_14395).
(2) Precorrin 2 => Sirohydrochlorin. Reaction R03947.
(3) Sirohydrochlorin => Cobalt-sirohydrochlorin. Sirohydrochlorin + Cobalt ion <=> Cobalt-sirohydrochlorin + 2 H+ (R05807, EC 4.99.1.3). Catalysed by sirohydrochlorin cobaltochelatase: E4191_23190.
(4) Cobalt-sirohydrochlorin => Cobalt-factor III. Cobalt-sirohydrochlorin + S-Adenosyl-L-methionine <=> Cobalt-factor III + S-Adenosyl-L-homocysteine (R05808, EC 2.1.1.151). Catalysed by precorrin-2/cobalt-factor-2 C20-methyltransferase: E4191_00910.
(5) Cobalt-factor III => Cobalt-precorrin 4. S-Adenosyl-L-methionine + Cobalt-factor III + Reduced acceptor <=> S-Adenosyl-L-homocysteine + Cobalt-precorrin 4 + Acceptor (R11580, EC 2.1.1.272). Catalysed by precorrin-3B C17-methyltransferase / cobalt-factor III methyltransferase: cobJ (E4191_00905).
(6) Cobalt-precorrin 4 => Cobalt-precorrin 5A. Cobalt-precorrin 4 + S-Adenosyl-L-methionine <=> Cobalt-precorrin 5A + S-Adenosyl-L-homocysteine (R05810, EC 2.1.1.271). Catalysed by precorrin-4/cobalt-precorrin-4 C11-methyltransferase: cobM (E4191_00885).
(7) Cobalt-precorrin 5A => Cobalt-precorrin 5B. Cobalt-precorrin 5A + H2O <=> Cobalt-precorrin 5B + Acetaldehyde (R07772, EC 3.7.1.12). Catalysed by cobalt-precorrin 5A hydrolase: E4191_00890.
(8) Cobalt-precorrin 5B => Cobalt-precorrin 6. Reaction R07773.
(9) Cobalt-precorrin 6 => Cobalt-dihydro-precorrin 6. Cobalt-precorrin 6 + NADH + H+ <=> Cobalt-dihydro-precorrin 6 + NAD+ (R05812, EC 1.3.1.106). Catalysed by precorrin-6A/cobalt-precorrin-6A reductase: E4191_00900.
(10) Cobalt-dihydro-precorrin 6 => Cobalt-precorrin 7. Cobalt-dihydro-precorrin 6 + S-Adenosyl-L-methionine <=> Cobalt-precorrin 7 + S-Adenosyl-L-homocysteine + CO2 (R07774, EC 2.1.1.196). Catalysed by precorrin-6B C5,15-methyltransferase / cobalt-precorrin-6B C5,C15-methyltransferase: cbiE (E4191_00895).
(11) Cobalt-precorrin 7 => Cobalt-precorrin 8. Cobalt-precorrin 7 + S-Adenosyl-L-methionine <=> Cobalt-precorrin 8 + S-Adenosyl-L-homocysteine (R07775, EC 2.1.1.289). Catalysed by precorrin-6B C5,15-methyltransferase / cobalt-precorrin-6B C5,C15-methyltransferase: cbiE.
(12) Cobalt-precorrin 8 <=> Cobyrinate (R05814, EC 5.4.99.60). Catalysed by precorrin-8X/cobalt-precorrin-8 methylmutase: E4191_00915.
(13) Cobyrinate => Cob(II)yrinate a,c diamide. Cobyrinate + 2 L-Glutamine + 2 ATP + 2 H2O <=> Cob(II)yrinate a,c diamide + 2 L-Glutamate + 2 ADP + 2 Orthophosphate (R05815, EC 6.3.5.11). Catalysed by cobyrinic acid a,c-diamide synthase: E4191_00880.

Cobalamin biosynthesis, aerobic, uroporphyrinogen III => precorrin 2 => cobyrinate a,c-diamide (module M00925, partly present)
(1) Uroporphyrinogen III => Precorrin 2. Reaction R03194 (cobA), as in step 1 of module M00924.
(2) Precorrin 2 => Precorrin 3A. S-Adenosyl-L-methionine + Precorrin 2 <=> S-Adenosyl-L-homocysteine + Precorrin 3A + H+ (R03948, EC 2.1.1.130). Catalysed by precorrin-2/cobalt-factor-2 C20-methyltransferase: E4191_00910.
(3) Precorrin 3A => Precorrin 3B. Reaction R05217.
(4) Precorrin 3B => Precorrin 4. S-Adenosyl-L-methionine + Precorrin 3B <=> S-Adenosyl-L-homocysteine + Precorrin 4 (R05180, EC 2.1.1.131). Catalysed by precorrin-3B C17-methyltransferase / cobalt-factor III methyltransferase: cobJ.
(5) Precorrin 4 => Precorrin 5. S-Adenosyl-L-methionine + Precorrin 4 <=> S-Adenosyl-L-homocysteine + Precorrin 5 (R05181, EC 2.1.1.133). Catalysed by precorrin-4/cobalt-precorrin-4 C11-methyltransferase: cobM.
(6) Precorrin 5 => Precorrin 6X. Precorrin 6X + Acetate + S-Adenosyl-L-homocysteine <=> Precorrin 5 + S-Adenosyl-L-methionine + H2O (R05219, EC 2.1.1.152). Catalysed by precorrin-6A synthase: E4191_00870.
(7) Precorrin 6X => Precorrin 6Y. Precorrin 6Y + NADP+ <=> Precorrin 6X + NADPH + H+ (R05150, EC 1.3.1.54). Catalysed by precorrin-6A/cobalt-precorrin-6A reductase: E4191_00900.
(8) Precorrin 6Y => Precorrin 8X. 2 S-Adenosyl-L-methionine + Precorrin 6Y <=> 2 S-Adenosyl-L-homocysteine + Precorrin 8X + CO2 (R05149, EC 2.1.1.132). Catalysed by precorrin-6B C5,15-methyltransferase / cobalt-precorrin-6B C5,C15-methyltransferase: cbiE.
(9) Precorrin 8X <=> Hydrogenobyrinate (R05177, EC 5.4.99.61). Catalysed by precorrin-8X/cobalt-precorrin-8 methylmutase: E4191_00915.
(10) Hydrogenobyrinate => Hydrogenobyrinate a,c diamide. Hydrogenobyrinate + 2 L-Glutamine + 2 ATP + 2 H2O <=> Hydrogenobyrinate a,c diamide + 2 Orthophosphate + 2 L-Glutamate + 2 ADP (R05224, EC 6.3.5.9). Catalysed by cobyrinic acid a,c-diamide synthase: E4191_00880.
(11) Hydrogenobyrinate a,c diamide => Cob(II)yrinate a,c diamide. Hydrogenobyrinate a,c diamide + Cobalt ion + ATP + H2O <=> Cob(II)yrinate a,c diamide + Orthophosphate + ADP + H+ (R05227, EC 6.6.1.2). Catalysed by cobaltochelatase CobS: cobS (E4191_12350); cobaltochelatase CobT: cobT (E4191_12340).

Riboflavin biosynthesis, plants and bacteria, GTP => riboflavin/FMN/FAD (module M00125, partly present)
(1) GTP => 2,5-Diamino-6-(5-phospho-D-ribosylamino)pyrimidin-4(3H)-one. GTP + 4 H2O <=> Formate + 2,5-Diamino-6-(5-phospho-D-ribosylamino)pyrimidin-4(3H)-one + 2 Orthophosphate (R00425, EC 3.5.4.25). Catalysed by GTP cyclohydrolase II: ribA (E4191_00385), ribA (E4191_08855); 3,4-dihydroxy 2-butanone 4-phosphate synthase / GTP cyclohydrolase II: ribB (E4191_10225).
(2) 2,5-Diamino-6-(5-phospho-D-ribosylamino)pyrimidin-4(3H)-one => 5-Amino-6-(5'-phosphoribosylamino)uracil. 2,5-Diamino-6-(5-phospho-D-ribosylamino)pyrimidin-4(3H)-one + H2O <=> 5-Amino-6-(5'-phosphoribosylamino)uracil + Ammonia (R03459, EC 3.5.4.26). Catalysed by diaminohydroxyphosphoribosylaminopyrimidine deaminase / 5-amino-6-(5-phosphoribosylamino)uracil reductase: E4191_08875, ribD (E4191_10255).
(3) 5-Amino-6-(5'-phosphoribosylamino)uracil => 5-Amino-6-(5'-phospho-D-ribitylamino)uracil. 5-Amino-6-(5'-phospho-D-ribitylamino)uracil + NADP+ <=> 5-Amino-6-(5'-phosphoribosylamino)uracil + NADPH + H+ (R03458, EC 1.1.1.193). Catalysed by diaminohydroxyphosphoribosylaminopyrimidine deaminase / 5-amino-6-(5-phosphoribosylamino)uracil reductase: E4191_08875, ribD.
(4) 5-Amino-6-(5'-phospho-D-ribitylamino)uracil => 5-Amino-6-(1-D-ribitylamino)uracil. Reaction R07280.
(5) New starting compound: D-Ribulose 5-phosphate => L-3,4-Dihydroxybutan-2-one 4-phosphate. D-Ribulose 5-phosphate <=> L-3,4-Dihydroxybutan-2-one 4-phosphate + Formate (R07281, EC 4.1.99.12). Catalysed by 3,4-dihydroxy 2-butanone 4-phosphate synthase / GTP cyclohydrolase II: ribB.
(6) 5-Amino-6-(1-D-ribitylamino)uracil + L-3,4-Dihydroxybutan-2-one 4-phosphate => 6,7-Dimethyl-8-(D-ribityl)lumazine. 5-Amino-6-(1-D-ribitylamino)uracil + L-3,4-Dihydroxybutan-2-one 4-phosphate <=> 6,7-Dimethyl-8-(D-ribityl)lumazine + 2 H2O + Orthophosphate (R04457, EC 2.5.1.78). Catalysed by 6,7-dimethyl-8-ribityllumazine synthase: E4191_10025, E4191_10220.
(7) 6,7-Dimethyl-8-(D-ribityl)lumazine => Riboflavin. 2 6,7-Dimethyl-8-(D-ribityl)lumazine <=> Riboflavin + 5-Amino-6-(1-D-ribitylamino)uracil (R00066, EC 2.5.1.9). Catalysed by riboflavin synthase: E4191_10235.
(8) Riboflavin => FMN. ATP + Riboflavin <=> ADP + FMN (R00549, EC 2.7.1.26). Catalysed by riboflavin kinase / FMN adenylyltransferase: E4191_05385.
(9) FMN => FAD. ATP + FMN <=> Diphosphate + FAD (R00161, EC 2.7.7.2). Catalysed by riboflavin kinase / FMN adenylyltransferase: E4191_05385.

Heme biosynthesis, plants and bacteria, glutamate => heme (module M00121, partly present)
(1) L-Glutamate => L-Glutamyl-tRNA(Glu). tRNA(Glu) + L-Glutamate + ATP <=> L-Glutamyl-tRNA(Glu) + Diphosphate + AMP (R05578, EC 6.1.1.17). Catalysed by glutamyl-tRNA synthetase: E4191_02400, E4191_13515.
(2) L-Glutamyl-tRNA(Glu) => (S)-4-Amino-5-oxopentanoate. Reaction R04109.
(3) (S)-4-Amino-5-oxopentanoate => 5-Aminolevulinate. Reaction R02272.
(4) 5-Aminolevulinate => Porphobilinogen. 2 5-Aminolevulinate <=> Porphobilinogen + 2 H2O (R00036, EC 4.2.1.24). Catalysed by porphobilinogen synthase: hemB (E4191_11590).
(5) Porphobilinogen => Hydroxymethylbilane. 4 Porphobilinogen + H2O <=> Hydroxymethylbilane + 4 Ammonia (R00084, EC 2.5.1.61). Catalysed by hydroxymethylbilane synthase: hemC (E4191_06890).
(6) Hydroxymethylbilane => Uroporphyrinogen III. Hydroxymethylbilane <=> Uroporphyrinogen III + H2O (R03165, EC 4.2.1.75). Catalysed by uroporphyrinogen-III synthase: E4191_02685.
(7) Uroporphyrinogen III => Coproporphyrinogen III. Uroporphyrinogen III <=> Coproporphyrinogen III + 4 CO2 (R03197, EC 4.1.1.37). Catalysed by uroporphyrinogen decarboxylase: E4191_06885.
